Membrane bioenergetics in an organism or community that the file does not name
Subsystem of L_lactis_fbc_delGLUSx_delGLUSy (behzadk/ParaGEM), a genome-scale metabolic model of an organism or community that the file does not name. It holds 3 reactions and 4 genes.
The model file names no subsystems; reactions are grouped by the subsystem or pathway that their identifiers have in BiGG, VMH, KEGG or MetaCyc, so a group may be only a fragment of its pathway.

- FMN + H+ + NADPH → NADP+ + Flavin mononucleotide reduced in the cytosol. FMN reductase  NADPH dependent, encoded by AAK04695_1.
- 2 H+ [cytosol] + 0.5 O2 [cytosol] + Menaquinol 7 [cytosol] → H2O [cytosol] + 2 H+ [extracellular space] + Menaquinone 7 [cytosol]. Menaquinol oxidase  71 protons, encoded by AAK04802_1 and AAK04803_1.
- H+ + NADH + Menaquinone 7 → NAD+ + Menaquinol 7 in the cytosol. NADH dehydrogenase  Menaquinone 7  no proton, encoded by AAK04926_1.